Cardiolipin Biosynthesis CL(18:1(11Z)/18:2(9Z,12Z)/18:3(6Z,9Z,12Z)/20:4(8Z,11Z,14Z,17Z)) (SMP0085102, PW086120)

Organism: Caenorhabditis elegans
Category: Metabolite Pathway / Metabolic

Summary
Cardiolipin (CL) is an important component of the inner mitochondrial membrane where it constitutes about 20% of the total lipid composition. It is essential for the optimal function of numerous enzymes that are involved in mitochondrial energy metabolism (Wikipedia). Cardiolipin biosynthesis occurs mainly in the mitochondria, but there also exists an alternative synthesis route for CDP-diacylglycerol that takes place in the endoplasmic reticulum. This second route may supplement this pathway. All membrane-localized enzymes are coloured dark green in the image. First, dihydroxyacetone phosphate (or glycerone phosphate) from glycolysis is used by the cytosolic enzyme glycerol-3-phosphate dehydrogenase [NAD(+)] to synthesize sn-glycerol 3-phosphate. Second, the mitochondrial outer membrane enzyme glycerol-3-phosphate acyltransferase esterifies an acyl-group to the sn-1 position of sn-glycerol 3-phosphate to form 1-acyl-sn-glycerol 3-phosphate (lysophosphatidic acid or LPA). Third, the enzyme 1-acyl-sn-glycerol-3-phosphate acyltransferase converts LPA into phosphatidic acid (PA or 1,2-diacyl-sn-glycerol 3-phosphate) by esterifying an acyl-group to the sn-2 position of the glycerol backbone. PA is then transferred to the inner mitochondrial membrane to continue cardiolipin synthesis. Fourth, magnesium-dependent phosphatidate cytidylyltransferase catalyzes the conversion of PA into CDP-diacylglycerol. Fifth, CDP-diacylglycerol--glycerol-3-phosphate 3-phosphatidyltransferase synthesizes phosphatidylglycerophosphate (PGP). Sixth, phosphatidylglycerophosphatase and protein-tyrosine phosphatase dephosphorylates PGP to form phosphatidylglycerol (PG). Last, cardiolipin synthase catalyzes the synthesis of cardiolipin by transferring a phosphatidyl group from a second CDP-diacylglycerol to PG.

Reactions and transport
1. NADH + Dihydroxyacetone phosphate + Hydrogen Ion => NAD + Glycerol 3-phosphate; catalyst: Glycerol-3-phosphate dehydrogenase [NAD(+)], cytoplasmic (gpdh-2)
2. Glycerol 3-phosphate + cis-Vaccenoyl-CoA => Coenzyme A + LPA(18:1(11Z)/0:0); catalyst: Probable glycerol-3-phosphate acyltransferase, mitochondrial (acl-6)
3. Linoleoyl-CoA + LPA(18:1(11Z)/0:0) => Coenzyme A + PA(18:1(11Z)/18:2(9Z,12Z)); catalyst: Putative 1-acyl-sn-glycerol-3-phosphate acyltransferase acl-1 (acl-1)
4. Transport: PA(18:1(11Z)/18:2(9Z,12Z)) [Mitochondrial Outer Membrane] => PA(18:1(11Z)/18:2(9Z,12Z)) [Mitochondrial Inner Membrane]
5. PA(18:1(11Z)/18:2(9Z,12Z)) + Cytidine triphosphate => CDP-DG(18:1(11Z)/18:2(9Z,12Z)) + Pyrophosphate; catalyst: Phosphatidate cytidylyltransferase (cdgs-1); EC 2.7.7.41
6. CDP-DG(18:1(11Z)/18:2(9Z,12Z)) + Glycerol 3-phosphate => Cytidine monophosphate + PGP(18:1(11Z)/18:2(9Z,12Z)); catalyst: CDP-diacylglycerol--glycerol-3-phosphate 3-phosphatidyltransferase (pgs-1); EC 2.7.8.5
7. PGP(18:1(11Z)/18:2(9Z,12Z)) + Water => PG(18:1(11Z)/18:2(9Z,12Z)) + Phosphate; catalyst: Uncharacterized protein (F13D11.3)
8. CDP-DG(18:3(6Z,9Z,12Z)/20:4(8Z,11Z,14Z,17Z)) + PG(18:1(11Z)/18:2(9Z,12Z)) => Cytidine monophosphate + CL(18:1(11Z)/18:2(9Z,12Z)/18:3(6Z,9Z,12Z)/20:4(8Z,11Z,14Z,17Z)); catalyst: Probable cardiolipin synthase (CMP-forming) (crls-1)

Linked pathways
Glycolysis via Dihydroxyacetone phosphate

Proteins
Probable glycerol-3-phosphate dehydrogenase 2 (gpdh-2, P34517); Probable cardiolipin synthase (CMP-forming) (crls-1, O01916); Uncharacterized protein (F13D11.3, Q19388); CDP-diacylglycerol--glycerol-3-phosphate 3-phosphatidyltransferase (pgs-1, Q9BL79); Phosphatidate cytidylyltransferase (cdgs-1, P53439); Putative 1-acyl-sn-glycerol-3-phosphate acyltransferase acl-1 (acl-1, Q93841); Probable glycerol-3-phosphate acyltransferase, mitochondrial (acl-6, Q22949)

Metabolites
CDP-DG(18:1(11Z)/18:2(9Z,12Z)); CDP-DG(18:3(6Z,9Z,12Z)/20:4(8Z,11Z,14Z,17Z)); CL(18:1(11Z)/18:2(9Z,12Z)/18:3(6Z,9Z,12Z)/20:4(8Z,11Z,14Z,17Z)); Coenzyme A; Cytidine monophosphate; Cytidine triphosphate; Dihydroxyacetone phosphate; Glycerol 3-phosphate; Hydrogen Ion; LPA(18:1(11Z)/0:0); Linoleoyl-CoA; NAD; NADH; PA(18:1(11Z)/18:2(9Z,12Z)); PG(18:1(11Z)/18:2(9Z,12Z)); PGP(18:1(11Z)/18:2(9Z,12Z)); Phosphate; Pyrophosphate; Water; cis-Vaccenoyl-CoA

References
PMID 22409430, PMID 28978773, PMID 26121959, PMID 7906398, PMID 9851916, PMID 24449268